P1_A12 (Mvgnu/glyclact): Aromatic Compound degradation
Organism: an organism or community that the file does not name
7 reactions.
The model file names no subsystems; reactions are grouped by the subsystem or pathway that their identifiers have in BiGG, VMH, KEGG or MetaCyc, so a group may be only a fragment of its pathway.

1. Benzyl alcohol dehydrogenase (BZALDH), EC 1.1.1.1, 1.1.1.21, 1.1.1.90
   Benzyl alcohol + NAD+ <-> Benzaldehyde + H+ + NADH  (cytosol)
   KEGG R01487, R01763; MetaNetX MNXR96362

2. Benzylsuccinate synthase (BZSS), EC 4.1.99.11
   Fumarate + Toluene <-> Benzylsuccinate  (cytosol)
   Rhea 10416, 10417; KEGG R05598; MetaNetX MNXR96369

3. Benzylsuccinate CoA-transferase (BZSCT), EC 2.8.3.15
   Benzylsuccinate + Succinyl-CoA <-> Benzylsuccinyl-CoA + Succinate  (cytosol)
   Rhea 16469, 16470; KEGG R05588; MetaNetX MNXR96368

4. Benzylsuccinyl-CoA dehydrogenase (BZSCD)
   Benzylsuccinyl-CoA + FAD <-> FADH2 + E-Phenylitaconyl-CoA  (cytosol)
   Rhea 20876, 20877; MetaNetX MNXR96367

5. Phenylitaconyl-CoA hydratase (PICH), EC 4.2.1.-
   H2O + E-Phenylitaconyl-CoA <-> (Hydroxymethylphenyl)succinyl-CoA  (cytosol)
   KEGG R05599; MetaNetX MNXR102822

6. 2-[hydroxy(phenyl)methyl]-succinyl-CoA dehydrogenase (HMPSCD)
   (Hydroxymethylphenyl)succinyl-CoA + NAD+ <-> H+ + NADH + O-Succinylbenzoyl-CoA  (cytosol)
   MetaNetX MNXR100668

7. P-cresol methylhydroxylase / 4-hydroxybenzyl alcohol dehydrogenase(membrane bound, enzyme) (PCMEH3pp)
   4-Hydroxy-benzyl alcohol [periplasm] + Menaquinone 8 [cytosol] -> 4-Hydroxybenzaldehyde [periplasm] + Menaquinol 8 [cytosol]
   MetaNetX MNXR102414